One subsystem of Leptolyngbya_sp.O-77 (paromita98/RECONSTRUCTION-OF-GENOME-SCALE-METABOLIC-MODEL), a genome-scale metabolic model of an organism or community that the file does not name: 11 reactions and 4 genes.

1. sucrose glucohydrolase, EC 3.2.1.26, 3.2.1.48
   H2O + Sucrose → D-Glucose + D-Fructose  (cytosol)
   Genes: NZ_AP017367_1_4075542_4076963 or NZ_AP017367_1_869567_870886

2. ATP:D-fructose 1-phosphotransferase, EC 2.7.1.3
   ATP + D-Fructose → H+ + ADP + D-fructose-1-phosphate  (cytosol)

3. D-Fructose 1-phosphate D-glyceraldehyde-3-phosphate-lyase, EC 4.1.2.13, 4.1.2.7
   D-fructose-1-phosphate ⇌ Glycerone-phosphate + D-Glyceraldehyde  (cytosol)
   Genes: NZ_AP017367_1_614055_612979

4. D-glyceraldehyde-3-phosphate aldose-ketose-isomerase, EC 5.3.1.1
   Glyceraldehyde3-phosphate ⇌ Glycerone-phosphate  (cytosol)
   Genes: NZ_AP017367_1_3207865_3208584

5. D-fructose-1,6-bisphosphate D-glyceraldehyde-3-phosphate-lyase (glycerone-phosphate-forming), EC 4.1.2.13, 4.1.2.7
   D-fructose-1,6-bisphosphate ⇌ Glycerone-phosphate + Glyceraldehyde3-phosphate  (cytosol)
   Genes: NZ_AP017367_1_614055_612979

6. Sedoheptulose 1,7-bisphosphate D-glyceraldehyde-3-phosphate-lyase, EC 4.1.2.13, 4.1.2.7
   Sedoheptulose 1,7-bisphosphate ⇌ Glycerone-phosphate + D-Erythrose4-phosphate  (cytosol)
   Genes: NZ_AP017367_1_614055_612979

7. beta-D-fructose-1,6-bisphosphate D-glyceraldehyde-3-phosphate-lyase (glycerone-phosphate-forming), EC 4.1.2.13, 4.1.2.7
   1,6-di-O-phosphonato-beta-D-fructofuranose ⇌ Glycerone-phosphate + Glyceraldehyde3-phosphate  (cytosol)
   Genes: NZ_AP017367_1_614055_612979

8. ATP:D-glyceraldehyde 3-phosphotransferase, EC 2.7.1.28
   ATP + D-Glyceraldehyde → H+ + ADP + Glyceraldehyde3-phosphate  (cytosol)

9. ATP:sedoheptulose 1-phosphotransferase, EC 2.7.1.3
   ATP + Volemulose → ADP + Sedoheptulose 1-phosphate  (cytosol)

10. sucrose alpha-glucohydrolase, EC 3.2.1.26, 3.2.1.48
   H2O + Sucrose → ALPHA-D-GLUCOSE + FRUCTOSE  (cytosol)
   Genes: NZ_AP017367_1_869567_870886

11. ATP:sedoheptulose 1-phosphotransferase, EC 2.7.1.3
   ATP + beta-D-Sedoheptulose → ADP + Sedoheptulose 1-phosphate  (cytosol)

Genes: NZ_AP017367_1_4075542_4076963, NZ_AP017367_1_869567_870886, NZ_AP017367_1_3207865_3208584, NZ_AP017367_1_614055_612979

Subsystem: sucrose degradation V (sucrose alpha-glucosidase)